Cardiolipin Biosynthesis CL(13:0/16:0/18:2(9Z,11Z)/a-21:0) (SMP0269436)

Organism: Mus musculus
Category: Metabolite Pathway / Metabolic

Description
Cardiolipin (CL) is an important component of the inner mitochondrial membrane where it constitutes about 20% of the total lipid composition. It is essential for the optimal function of numerous enzymes that are involved in mitochondrial energy metabolism (Wikipedia). Cardiolipin biosynthesis occurs mainly in the mitochondria, but there also exists an alternative synthesis route for CDP-diacylglycerol that takes place in the endoplasmic reticulum. This second route may supplement this pathway. All membrane-localized enzymes are coloured dark green in the image. First, dihydroxyacetone phosphate (or glycerone phosphate) from glycolysis is used by the cytosolic enzyme glycerol-3-phosphate dehydrogenase [NAD(+)] to synthesize sn-glycerol 3-phosphate. Second, the mitochondrial outer membrane enzyme glycerol-3-phosphate acyltransferase esterifies an acyl-group to the sn-1 position of sn-glycerol 3-phosphate to form 1-acyl-sn-glycerol 3-phosphate (lysophosphatidic acid or LPA). Third, the enzyme 1-acyl-sn-glycerol-3-phosphate acyltransferase converts LPA into phosphatidic acid (PA or 1,2-diacyl-sn-glycerol 3-phosphate) by esterifying an acyl-group to the sn-2 position of the glycerol backbone. PA is then transferred to the inner mitochondrial membrane to continue cardiolipin synthesis. Fourth, magnesium-dependent phosphatidate cytidylyltransferase catalyzes the conversion of PA into CDP-diacylglycerol. Fifth, CDP-diacylglycerol--glycerol-3-phosphate 3-phosphatidyltransferase synthesizes phosphatidylglycerophosphate (PGP). Sixth, phosphatidylglycerophosphatase and protein-tyrosine phosphatase dephosphorylates PGP to form phosphatidylglycerol (PG). Last, cardiolipin synthase catalyzes the synthesis of cardiolipin by transferring a phosphatidyl group from a second CDP-diacylglycerol to PG. It requires a divalent metal cation cofactor.

References
PMID 3027100, PMID 3755721, PMID 3015943, PMID 1721057, PMID 16682971, PMID 16141072